# Sulfur cycle - Chitinophaga horti
KEGG pathway chor01320
Organism: Chitinophaga horti (Prokaryotes > Bacteria > Bacteroidota > Chitinophaga)
Genes are placed on KEGG's reference pathway by orthology. The organism may not use every step.
Only part of this genome's gene assignments is listed here.
Class: Pathway map

[Assimilatory sulfate reduction, sulfate => H2S (module M00176, partly present)]
Step 1: Sulfate => Adenylyl sulfate. ATP + Sulfate <=> Diphosphate + Adenylyl sulfate (R00529, EC 2.7.7.4). Catalysed by sulfate adenylyltransferase subunit 1: MKQ68_15475.
Step 2: Adenylyl sulfate => 3'-Phosphoadenylyl sulfate. Reaction R00509.
Step 3: 3'-Phosphoadenylyl sulfate => Sulfite. Thioredoxin + 3'-Phosphoadenylyl sulfate <=> Thioredoxin disulfide + Sulfite + Adenosine 3',5'-bisphosphate (R02021, EC 1.8.4.8). Catalysed by phosphoadenosine phosphosulfate reductase: MKQ68_15460.
Step 4: Sulfite => Hydrogen sulfide. Hydrogen sulfide + 3 NADP+ + 3 H2O <=> Sulfite + 3 NADPH + 3 H+ (R00858, EC 1.8.1.2). Catalysed by sulfite reductase (NADPH) flavoprotein alpha-component: MKQ68_11360. Alternatively: Hydrogen sulfide + 6 Oxidized ferredoxin + 3 H2O <=> Sulfite + 6 Reduced ferredoxin + 6 H+ (R00859, EC 1.8.7.1). Catalysed by sulfite reductase (ferredoxin): MKQ68_16365.
